NP_bin_55_pep (JianfengLiu1/Biohydrogen_GEMs_iMeta): Transport, extracellular
Organism: an organism or community that the file does not name
21 reactions and 12 genes.
The model file names no subsystems; reactions are grouped by the subsystem or pathway that their identifiers have in BiGG, VMH, KEGG or MetaCyc, so a group may be only a fragment of its pathway.

reaction | equation | compartment | EC | gene rule | PMID
Acetaldehyde reversible transport | Acetaldehyde [extracellular space] ⇌ Acetaldehyde [cytosol] | several | - | none (spontaneous) | -
2 oxoglutarate reversible transport via symport | 2-Oxoglutarate [extracellular space] + H+ [extracellular space] → 2-Oxoglutarate [cytosol] + H+ [cytosol] | several | - | NP_bin_55_GM001061 | -
Alanine-Sodium symporter | L-Alanine [extracellular space] + Sodium [extracellular space] → L-Alanine [cytosol] + Sodium [cytosol] | several | - | NP_bin_55_GM001162 | -
Benzoate transport (diffusion) | Benzoate [extracellular space] ⇌ Benzoate [cytosol] | several | - | none (spontaneous) | -
CO2 transporter via diffusion | CO2 [extracellular space] ⇌ CO2 [cytosol] | several | - | none (spontaneous) | -
D lactate transport via proton symport | H+ [extracellular space] + D-Lactate [extracellular space] → H+ [cytosol] + D-Lactate [cytosol] | several | - | - | -
Iron  II  transport | Fe2+ [extracellular space] → Fe2+ [cytosol] | several | - | NP_bin_55_GM000398 or NP_bin_55_GM000473 | -
D-glucose transport in via proton symport | D-Glucose [extracellular space] + H+ [extracellular space] → D-Glucose [cytosol] + H+ [cytosol] | several | - | NP_bin_55_GM000815 | -
Glycerol transport via channel | Glycerol [cytosol] ⇌ Glycerol [extracellular space] | several | - | NP_bin_55_GM000920 | -
Glycine transport via sodium symport | Glycine [extracellular space] + Sodium [extracellular space] → Glycine [cytosol] + Sodium [cytosol] | several | - | NP_bin_55_GM001162 | -
Guanine transport | Guanine [extracellular space] ⇌ Guanine [cytosol] | several | - | NP_bin_55_GM000999 | -
H2O transport via diffusion | H2O [extracellular space] ⇌ H2O [cytosol] | several | - | none (spontaneous) | -
Potassium reversible transport  via proton symport | H+ [extracellular space] + Potassium [extracellular space] → H+ [cytosol] + Potassium [cytosol] | several | - | NP_bin_55_GM000215 or NP_bin_55_GM000313 or (NP_bin_55_GM000215 and NP_bin_55_GM000313) | -
Sodium proton antiporter  HNA is 11 | H+ [extracellular space] + Sodium [cytosol] → H+ [cytosol] + Sodium [extracellular space] | several | - | NP_bin_55_GM001171 | -
Phosphate reversible transport via symport | H+ [extracellular space] + Phosphate [extracellular space] → H+ [cytosol] + Phosphate [cytosol] | several | - | NP_bin_55_GM000856 or NP_bin_55_GM001066 | -
Putrescine/ornithine antiporter | Ornithine [cytosol] + Putrescine [extracellular space] ⇌ Ornithine [extracellular space] + Putrescine [cytosol] | several | - | - | -
Thymine reversible transport via facilated diffusion | Thymine [extracellular space] ⇌ Thymine [cytosol] | several | - | NP_bin_55_GM000999 | -
Uracil transport via facilated diffusion | Uracil [extracellular space] ⇌ Uracil [cytosol] | several | - | NP_bin_55_GM000999 | -
Boundary reactions, cytosol, both ways: N-Formimidoyl-L-glutamate.
Boundary reactions, extracellular space, both ways: D-Glucosamine 6-phosphate; Glycolate.

Genes: NP_bin_55_GM001061, NP_bin_55_GM001162, NP_bin_55_GM000398, NP_bin_55_GM000473, NP_bin_55_GM000815, NP_bin_55_GM000920, NP_bin_55_GM000999, NP_bin_55_GM000215, NP_bin_55_GM000313, NP_bin_55_GM001171, NP_bin_55_GM000856, NP_bin_55_GM001066